di-trans,poly-cis-undecaprenyl phosphate biosynthesis in an organism or community that the file does not name
Subsystem of C_scindens_ATCC35704 (cumbof/muODE), a genome-scale metabolic model of an organism or community that the file does not name. It holds 10 reactions and 2 genes.

- 7 Isopentenyldiphosphate + trans,trans,cis-Geranylgeranyl diphosphate → 7 PPi + 7 H+ + Bactoprenyl diphosphate in the cytosol. (2E,6E)-farnesyl-diphosphate:isopentenyl-diphosphate cistransferase (adding 8 isopentenyl units) (EC 2.5.1.31), encoded by CP036170_1_2689.
- H2O + Bactoprenyl diphosphate → Phosphate + 2 H+ + Undecaprenylphosphate in the cytosol. Undecaprenyl-diphosphate phosphohydrolase (EC 3.6.1.27), encoded by CP036170_1_477.
- 8 Isopentenyldiphosphate + Farnesyldiphosphate → 8 PPi + 8 H+ + Bactoprenyl diphosphate in the cytosol. Undecaprenyl diphosphate synthase (EC 2.5.1.31), encoded by CP036170_1_2689.
- H+ + Isopentenyldiphosphate + trans,trans,cis-Geranylgeranyl diphosphate → PPi + ditrans,dicis-Pentaprenyl diphosphate in the cytosol. trans,trans,cis-geranylgeranyl-diphosphate:isopentenyl-diphosphate (EC 2.5.1.31), encoded by CP036170_1_2689.
- Isopentenyldiphosphate + ditrans,dicis-Pentaprenyl diphosphate → PPi + H+ + ditrans,tricis-Hexaprenyl diphosphate in the cytosol. ditrans,dicis-pentaprenyl-diphosphate:isopentenyl-diphosphate (EC 2.5.1.31), encoded by CP036170_1_2689.
- Isopentenyldiphosphate + ditrans,tricis-Hexaprenyl diphosphate → PPi + H+ + ditrans,tetracis-Heptaprenyl diphosphate in the cytosol. ditrans,tricis-hexaprenyl-diphosphate:isopentenyl-diphosphate (EC 2.5.1.31), encoded by CP036170_1_2689.
- Isopentenyldiphosphate + ditrans,tetracis-Heptaprenyl diphosphate → PPi + H+ + ditrans,pentacis-Octaprenyl diphosphate in the cytosol. ditrans,tetracis-heptaprenyl-diphosphate:isopentenyl-diphosphate (EC 2.5.1.31), encoded by CP036170_1_2689.
- Isopentenyldiphosphate + ditrans,pentacis-Octaprenyl diphosphate → PPi + H+ + ditrans,hexacis-Nonaprenyl diphosphate in the cytosol. ditrans,pentacis-octaprenyl-diphosphate:isopentenyl-diphosphate (EC 2.5.1.31), encoded by CP036170_1_2689.
- Isopentenyldiphosphate + ditrans,hexacis-Nonaprenyl diphosphate → PPi + 3 H+ + all trans Decaprenyl diphosphate in the cytosol. ditrans,hexacis-nonaprenyl-diphosphate:isopentenyl-diphosphate (EC 2.5.1.31), encoded by CP036170_1_2689.
- Isopentenyldiphosphate + all trans Decaprenyl diphosphate → PPi + H+ + Bactoprenyl diphosphate in the cytosol. Di-trans-poly-cis-decaprenylcistransferase (EC 2.5.1.31), encoded by CP036170_1_2689.